AGORA2 Salmonella enterica subsp enterica serovar Agona str 18 H 07: Geraniol degradation
Organism: Salmonella enterica subsp enterica serovar Agona str 18 H 07
4 reactions and 9 genes.

1. geranyl-diphosphate diphosphate-lyase [(3R)-linalool-forming]
   Geranyl diphosphate + Water <-> (3R)-Linalool + Diphosphate  (cytosol)
   Genes: SA18_RS20895 or WP_000424187.1

2. geranial:NAD+ oxidoreductase
   Water + Nicotinamide adenine dinucleotide + trans-Citral <-> Geranic acid + 2 proton + Nicotinamide adenine dinucleotide - reduced  (cytosol)
   Genes: WP_000799940.1 or WP_001289141.1 or SA18_RS11810

3. 3-hydroxy-5-methylhex-4-enoyl-CoA:NAD+ oxidoreductase
   3-Hydroxy-5-methylhex-4-enoyl-CoA + Nicotinamide adenine dinucleotide <-> 5-Methyl-3-oxo-4-hexenoyl-CoA + proton + Nicotinamide adenine dinucleotide - reduced  (cytosol)
   Genes: SA18_RS24995 or SA18_RS22205

4. 3-hydroxy-3-(4-methylpent-3-en-1-yl)glutaryl-CoA acetate-lyase
   3-Hydroxy-3-(4-methylpent-3-en-1-yl)glutaryl-CoA <-> 7-Methyl-3-oxo-6-octenoyl-CoA + Acetate  (cytosol)
   Genes: SA18_RS13570 or WP_001029668.1

Genes: SA18_RS20895, WP_000424187.1, WP_000799940.1, WP_001289141.1, SA18_RS11810, SA18_RS24995, SA18_RS22205, SA18_RS13570, WP_001029668.1